Reactions with no subsystem in an organism or community that the file does not name
Subsystem of Geobacillus thermoglucosidasius genome-scale model (biosustain/p-thermo), a genome-scale metabolic model of an organism or community that the file does not name. It holds 83 reactions.

- Ammonium [extracellular space] <=> Ammonium [cytosol]. Transport of metabolite nh4_e, no gene assigned.
- H2O [cytosol] + ATP [cytosol] + C00029 [extracellular space] => D-Glucose [cytosol] + H+ [cytosol] + ADP [cytosol] + Orthophosphate [cytosol]. Transport of metabolite glc__D_e, no gene assigned.
- H2O [cytosol] + ATP [cytosol] + C14818 [extracellular space] => Fe2+ [cytosol] + H+ [cytosol] + ADP [cytosol] + Orthophosphate [cytosol]. Transport of metabolite fe2_e, no gene assigned.
- 104.997 H2O + 0.029903 Ubiquinol + 0.029903 CoA + 0.368659 L-Leucine + 0.029903 Putrescine + 0.0825697 L-Histidine + 0.145952 GMP + 0.176688 L-Proline + 0.429718 L-Asparagine + 0.029903 FAD + 0.399079 L-Valine + 0.285153 L-Threonine + 0.153961 L-Phenylalanine + 0.029903 Succinyl-CoA + 0.029903 Fe2+ + 0.029903 Fe3+ + 0.113187 AMP + 0.0233336 dCMP + 105.027 ATP + 0.029903 Chorismate + 0.029903 Riboflavin + 0.029903 Acetyl-CoA + 0.10991 L-Glutamate + 0.029903 dAMP + 0.0233336 dGMP + 0.029903 dTMP + 0.289428 L-Isoleucine + 0.029903 NAD+ + 0.43256 Glycine + 0.54554 L-Alanine + 0.029903 NADH + 0.029903 Chloride + 0.336492 L-Lysine + 0.235472 L-Aspartate + 0.029903 Glutathione + 0.029903 NADPH + 0.079997 CMP + 0.194 L-Arginine + 0.683 L-Glutamine + 0.192183 L-Serine + 0.029903 NADP+ + 0.029903 Thiamine diphosphate + 0.0901562 L-Methionine + 0.108882 L-Tryptophan + 0.176105 L-Tyrosine + 0.114442 L-Cysteine + 0.0868053 UMP => 104.997 H+ + 104.997 ADP + 104.986 Orthophosphate + 1-(5'-Phosphoribosyl)-5-formamido-4-imidazolecarboxamide in the cytosol. biomass, no gene assigned.
- 1-(5'-Phosphoribosyl)-5-formamido-4-imidazolecarboxamide [cytosol] => Biomass [extracellular space]. Transport of metabolite Biomass_e, no gene assigned.
- C00001 [extracellular space] <=> H2O [cytosol]. Transport of metabolite oh1_e, no gene assigned.
- C00007 [extracellular space] <=> Oxygen [cytosol]. Transport of metabolite o2_e, no gene assigned.
- CO2 [cytosol] <=> C00011 [extracellular space]. Transport of metabolite co2_e, no gene assigned.
- H2O [cytosol] + ATP [cytosol] + Thiamin [extracellular space] => Thiamin [cytosol] + H+ [cytosol] + ADP [cytosol] + Orthophosphate [cytosol]. Transport of metabolite thm_e, no gene assigned.
- H2O [cytosol] + ATP [cytosol] + C00080 [extracellular space] => Cobalt [cytosol] + H+ [cytosol] + ADP [cytosol] + Orthophosphate [cytosol]. Transport of metabolite cobalt2_e, no gene assigned.
- Ethanol [cytosol] <=> C00080 [extracellular space]. Transport of metabolite etoh_e, no gene assigned.
- Acetate [cytosol] <=> C00080 [extracellular space]. Transport of metabolite ac_e, no gene assigned.
- (R)-Lactate [cytosol] + H+ [cytosol] <=> H+ [extracellular space] + C00080 [extracellular space]. Transport of metabolite lac__D_e, no gene assigned.
- Succinate [cytosol] + H+ [cytosol] <=> H+ [extracellular space] + C00080 [extracellular space]. Transport of metabolite succ_e, no gene assigned.
- (S)-Lactate [cytosol] + H+ [cytosol] <=> H+ [extracellular space] + C00080 [extracellular space]. Transport of metabolite lac__L_e, no gene assigned.
- <=>. Succinyl-CoA exchange, no gene assigned.
- <=>. C00080 exchange, no gene assigned.
- (S)-Malate + Oxygen => H2O2 + Oxaloacetate in the cytosol. Malate oxidase (EC 1.1.5.4), no gene assigned.
- H2O + D-Glucono-1,5-lactone 6-phosphate => 6-Phospho-D-gluconate in the cytosol. Spontaneous 6-Phospho-D-glucono-1,5-lactone lactonohydrolase (EC 3.1.1.31), no gene assigned.
- CoA + NAD+ + Acetoin <=> Acetyl-CoA + NADH + H+ + Acetaldehyde in the cytosol. acetyl-CoA:acetoin O-acetyltransferase (EC 2.3.1.190), no gene assigned.
- 2 H2O + CO2 + ATP + Acetone => Acetoacetate + AMP + 3 H+ + 2 Orthophosphate in the cytosol. acetone:carbon-dioxide ligase (AMP-forming) (EC 6.4.1.6), no gene assigned.
- C00698 [extracellular space] => Chloride [cytosol]. Transport of metabolite cl_e, no gene assigned.
- H+ [extracellular space] + C00080 [extracellular space] <=> L-Asparagine [cytosol] + H+ [cytosol]. L-asparagine reversible transport via proton symport, no gene assigned.
- Pyridoxal phosphate [cytosol] => C00080 [extracellular space]. Transport of metabolite pydx5p_e, no gene assigned.
- C00080 [extracellular space] => Ubiquinol [cytosol]. Transport of metabolite qh2_e, no gene assigned.
- C00080 [extracellular space] => Glutathione [cytosol]. Transport of metabolite gthrd_e, no gene assigned.
- Thiamin triphosphate [cytosol] <=> C00080 [extracellular space]. Transport of metabolite thmtp_e, no gene assigned.
- C00080 [extracellular space] => NADP+ [cytosol]. Transport of metabolite nadp_e, no gene assigned.
- Phosphoenolpyruvate [cytosol] + C00029 [extracellular space] => Pyruvate [cytosol] + Glucose 6-phosphate [cytosol]. D-Glucose PTS transport, no gene assigned.
- Enzyme N6-(lipoyl)lysine + Pyruvate + H+ => S-Acetyldihydrolipoamide-E + CO2 in the cytosol. pyruvate:[dihydrolipoyllysine-residue acetyltransferase]-lipoyllysine 2-oxidoreductase (decarboxylating, acceptor-acetylating) (EC 1.2.4.1), no gene assigned.
- H+ [extracellular space] + Pyruvate [extracellular space] <=> Pyruvate [cytosol] + H+ [cytosol]. Pyruvate transport in via proton symport, no gene assigned.
- 2-Oxoglutarate + L-Alanine <=> Pyruvate + L-Glutamate in the cytosol. L-alanine transaminase (EC 2.6.1.2), no gene assigned.
- Phosphoenolpyruvate [cytosol] + D-Fructose [extracellular space] => Pyruvate [cytosol] + H+ [cytosol] + D-Fructose 6-phosphate [cytosol]. Transport of D-fructose via PTS, no gene assigned.
- NAD+ + D-Sorbitol 6-phosphate <=> NADH + H+ + D-Fructose 6-phosphate in the cytosol. Sorbitol-6-phosphate dehydrogenase (EC 1.1.1.140), no gene assigned.
- H2O [cytosol] + ATP [cytosol] + L-arabinose [extracellular space] => L-Arabinose [cytosol] + H+ [cytosol] + ADP [cytosol] + Orthophosphate [cytosol]. Transport of L-arabinose via ABC transporter, no gene assigned.
- H2O [cytosol] + ATP [cytosol] + D-xylose [extracellular space] => D-Xylose [cytosol] + H+ [cytosol] + ADP [cytosol] + Orthophosphate [cytosol]. Transport of D-xylose via ABC transport, no gene assigned.
- H2O [cytosol] + ATP [cytosol] + D-Galactose [extracellular space] => D-Galactose [cytosol] + H+ [cytosol] + ADP [cytosol] + Orthophosphate [cytosol]. Transport of D-galactose via abc transport, no gene assigned.
- Phosphoenolpyruvate [cytosol] + Mannitol [extracellular space] => Pyruvate [cytosol] + D-Mannitol [cytosol]. Transport of Mannitol via PTS, no gene assigned.
- Phosphoenolpyruvate [cytosol] + Cellobiose [extracellular space] => Pyruvate [cytosol] + 6-Phospho-beta-D-glucosyl-(1,4)-D-glucose [cytosol]. Transport of cellobiose vis pts, no gene assigned.
- Phosphoenolpyruvate [cytosol] + Sucrose [extracellular space] => Sucrose 6-phosphate [cytosol] + Pyruvate [cytosol] + H+ [cytosol]. Transport of sucrose via pts, no gene assigned.
- Glycerol [extracellular space] <=> Glycerol [cytosol]. Transport of Glycerol, passive, no gene assigned.
- H2O [cytosol] + ATP [cytosol] + D-Ribose [extracellular space] => D-Ribose [cytosol] + H+ [cytosol] + ADP [cytosol] + Orthophosphate [cytosol]. Transport of D-Ribose via ABC transport, no gene assigned.
- Phosphoenolpyruvate [cytosol] + D-Mannose [extracellular space] => Pyruvate [cytosol] + D-Mannose-6-phosphate [cytosol]. MANtpts, no gene assigned.
- Phosphoenolpyruvate [cytosol] + D-Sorbitol [extracellular space] => Pyruvate [cytosol] + H+ [cytosol] + D-Sorbitol 6-phosphate [cytosol]. Transport of D-sorbitol via pts, no gene assigned.
- Phosphoenolpyruvate [cytosol] + N-Acetyl-D-glucosamine [extracellular space] => Pyruvate [cytosol] + N-Acetyl-D-glucosamine [cytosol]. Transport of N-Acetyl-D-glucosamine via pts, no gene assigned.
- Phosphoenolpyruvate [cytosol] + Arbutin [extracellular space] => Arbutin 6-phosphate [cytosol] + Pyruvate [cytosol] + H+ [cytosol]. Transport of arbutin via pts, no gene assigned.
- Phosphoenolpyruvate [cytosol] + Salicin [extracellular space] => Salicin 6-phosphate [cytosol] + Pyruvate [cytosol]. SALCNtpts, no gene assigned.
- H2O [cytosol] + ATP [cytosol] + Maltose [extracellular space] => Maltose [cytosol] + H+ [cytosol] + ADP [cytosol] + Orthophosphate [cytosol]. Transport of Matlose via ABC, no gene assigned.
- Phosphoenolpyruvate [cytosol] + Maltose [extracellular space] => Pyruvate [cytosol] + Maltose [cytosol]. Transport of Maltose via PTS, no gene assigned.
- Phosphoenolpyruvate [cytosol] + Trehalose [extracellular space] => Pyruvate [cytosol] + alpha,alpha'-Trehalose [cytosol]. Transport of Trehalose via PTS, no gene assigned.
- H+ [extracellular space] + L-rhamnose [extracellular space] => H+ [cytosol] + L-rhamnose [cytosol]. Transport of L-rhamnose passively, no gene assigned. Assumed passive transport
- L-rhamnose <=> L-Rhamnulose in the cytosol. L-rhamnose isomerase (EC 5.3.1.14), no gene assigned.
- ATP + L-Rhamnulose => H+ + ADP + L-Rhamnulose 1-phosphate in the cytosol. Rhamnulokinase (EC 2.7.1.5), no gene assigned.
- L-Rhamnulose 1-phosphate <=> Glyceronephosphate + L-Lactaldehyde in the cytosol. Rhamnulose-1-phosphate aldolase (EC 4.1.2.19), no gene assigned.
- D-Tagatose 1,6-bisphosphate <=> Glyceraldehyde 3-phosphate + Glyceronephosphate in the cytosol. Tagatose-bisphosphate aldolase (EC 4.1.2.40), no gene assigned.
- 2 NAD+ + L-Lactaldehyde <=> Methylglyoxal + 2 NADH in the cytosol. (S)-lactaldehyde:NADP+ oxidoreductase, no gene assigned.
- H+ [extracellular space] + Melibiose [extracellular space] => melibiose [cytosol] + H+ [cytosol]. Transport of Melibiose via passive transport, no gene assigned. Assumed passive transport
- Gentiobiose [extracellular space] <=> Gentiobiose [cytosol]. Transport of gentiobiose, no gene assigned. Assumed passive transport
- H2O + Gentiobiose => 2 D-Glucose in the cytosol. Hydrolysis of Gentiobiose, no gene assigned. Assumed reaction
- D-Turanose [extracellular space] => D-Turanose [cytosol]. Turanose hydrolysis, no gene assigned. Assumed reaction based on data
- H2O + D-Turanose => D-Fructose + D-Glucose in the cytosol. Hydrolysis of Turanose, no gene assigned. Assumed reactions based on data
- 2-Keto-D-gluconic acid [extracellular space] => 2-Keto-D-gluconic acid [cytosol]. Transport of 2-Keto-D-gluconic acid passively, no gene assigned. Assumed reaction from experimental data and bioinformatic indication
- D-Gluconic + NADP+ <=> NADPH + H+ + 2-Keto-D-gluconic acid in the cytosol. 2-Keto-D-gluconic acid reductase, no gene assigned. Assumed reaction from experimental data and bioinformatic indication
- 5-Dehydro-D-gluconate [extracellular space] => 5-Dehydro-D-gluconate [cytosol]. Transport of 5-Dehydro-D-gluconate passively, no gene assigned. Assumed reaction from experimental data and bioinformatic indication
- NADPH + H+ + 5-Dehydro-D-gluconate => D-Gluconic + NADP+ in the cytosol. 5-dehydro-D-gluconate reductase, no gene assigned. Assumed reaction from experimental data and bioinformatic indication
- Methyl D-glucopyranoside [extracellular space] => Methyl D-glucopyranoside [cytosol]. Transport of Methyl D-glucopyranoside passively, no gene assigned. Assumed reaction from experimental data, though no confirmation on trasnport type
- H2O + Methyl D-glucopyranoside => D-Glucose + Methanol in the cytosol. methyl-beta-galactosidase, no gene assigned. Assumed reaction from experimental data. This is a side reaction of the normal B-galactosidase
- NAD+ + Methanol <=> NADH + Formaldehyde + H+ in the cytosol. NAD-dependent Methanol dehydrogenase (EC 1.1.1.244), no gene assigned.
- Phosphoenolpyruvate [cytosol] + D-tagatose [extracellular space] => Pyruvate [cytosol] + H+ [cytosol] + D-Tagatose 1-phosphate [cytosol]. Transport of tag__D via PTS, no gene assigned. Assumed reaction from experimental data and bioinformatic indication.
- ATP + H+ + D-Tagatose 1-phosphate => ADP + D-Tagatose 1,6-bisphosphate in the cytosol. D-Tagatose-1-phosphate kinase, no gene assigned. Assumed reaction from experimental data and bioinformatic indication
- Amylose [extracellular space] => Amylose [cytosol]. Transport of Amylose, no gene assigned.
- H+ [extracellular space] + Formate [extracellular space] <=> Formate [cytosol] + H+ [cytosol]. Formate transport in via proton symport, no gene assigned.
- H+ [extracellular space] + Phosphate [extracellular space] <=> H+ [cytosol] + Orthophosphate [cytosol]. Transport of phosphate, no gene assigned.
- thioredoxin + UDP => thioredoxin + H2O + dUDP in the cytosol. Ribonucleoside-diphosphate reductase (UDP) (EC 1.17.4.1), no gene assigned.
- Ubiquinone [cytosol] + FADH2 [cytosol] + 2 H+ [extracellular space] => Ubiquinol [cytosol] + FAD [cytosol] + 2 H+ [cytosol]. Succinate dehydrogenase, no gene assigned.
- L-Threonine + ATP => L-Threonine phosphate + ADP in the cytosol. L threonine kinase (EC 2.7.1.77), no gene assigned.
- H2O + CO2 <=> HCO3- + H+ in the cytosol. HCO3 equilibration reaction (EC 4.2.1.1), no gene assigned.
- ADP [cytosol] + Orthophosphate [cytosol] + 4 H+ [extracellular space] <=> H2O [cytosol] + ATP [cytosol] + 3 H+ [cytosol]. ATP synthase (four protons for one ATP) (EC 3.6.3.14), no gene assigned.
- FAD + NADH + H+ => NAD+ + FADH2 in the cytosol. Flavin reductase (EC 1.5.1.37, 1.5.1.36, 1.5.1.45), no gene assigned.
- Ubiquinone [cytosol] + NADH [cytosol] + 4.5 H+ [cytosol] => Ubiquinol [cytosol] + NAD+ [cytosol] + 3.5 H+ [extracellular space]. NADH Dehydrogenase (ubiquinone & 3.5 protons) (EC 1.6.5.3), no gene assigned.
- Ubiquinol [cytosol] + 0.5 Oxygen [cytosol] + 2.5 H+ [cytosol] => H2O [cytosol] + Ubiquinone [cytosol] + 2.5 H+ [extracellular space]. Cytochrome oxidase bo3 (ubiquinol: 2.5 protons), no gene assigned.
- H+ [extracellular space] + Potassium [cytosol] => H+ [cytosol] + Potassium [extracellular space]. Potassium transport via antiport, no gene assigned.
- Potassium [extracellular space] <=> Potassium [cytosol]. Potassium transport via uniport (facilitated diffusion), no gene assigned.